Metabolic pathways - Gavialis gangeticus (Gharial) (part 3 of 12)
KEGG pathway ggn01100
Organism: Gavialis gangeticus (Gharial) (Eukaryotes > Animals > Reptiles > Crocodylia)
The steps and any description are KEGG's general ones. This genome's genes are matched to them by orthology.

Pyrimidine ribonucleotide biosynthesis, UMP => UDP/UTP,CDP/CTP (module M00052, complete in this genome)
(1) UMP <=> UDP. ATP + UMP <=> ADP + UDP (R00158, EC 2.7.4.14). Catalysed by UMP-CMP kinase: CMPK1 (109286677); UMP-CMP kinase 2, mitochondrial: CMPK2 (109300050).
(2) UDP <=> UTP. ATP + UDP <=> ADP + UTP (R00156, EC 2.7.4.6). Catalysed by nucleoside-diphosphate kinase: NME3, NME6, 109297536, 109297543, NME7; adenylate/nucleoside-diphosphate kinase: AK9.
(3) UTP <=> CTP. ATP + UTP + Ammonia <=> ADP + Orthophosphate + CTP (R00571, EC 6.3.4.2). Catalysed by CTP synthase: CTPS1 (109293967), CTPS2 (109302886). Alternatively: ATP + UTP + L-Glutamine + H2O <=> ADP + Orthophosphate + CTP + L-Glutamate (R00573, EC 6.3.4.2). Catalysed by CTP synthase: CTPS1, CTPS2.
(4) CTP <=> CDP. ATP + CDP <=> ADP + CTP (R00570, EC 2.7.4.6). Catalysed by nucleoside-diphosphate kinase: NME3, NME6, 109297536, 109297543, NME7; adenylate/nucleoside-diphosphate kinase: AK9.

C1-unit interconversion, eukaryotes (module M00141, complete in this genome)
(1) Tetrahydrofolate <=> 5,10-Methylenetetrahydrofolate. 5,10-Methylenetetrahydrofolate + Glycine + H2O <=> Tetrahydrofolate + L-Serine (R00945, EC 2.1.2.1). Catalysed by glycine hydroxymethyltransferase: SHMT2 (109288944), SHMT1 (109294365).
(2) 5,10-Methylenetetrahydrofolate <=> 5,10-Methenyltetrahydrofolate. 5,10-Methylenetetrahydrofolate + NADP+ <=> 5,10-Methenyltetrahydrofolate + NADPH (R01220, EC 1.5.1.5). Catalysed by methylenetetrahydrofolate dehydrogenase (NADP+) / methenyltetrahydrofolate cyclohydrolase / formyltetrahydrofolate synthetase: MTHFD1 (109298383). Alternatively: 5,10-Methylenetetrahydrofolate + NAD+ <=> 5,10-Methenyltetrahydrofolate + NADH (R01218, EC 1.5.1.15). Catalysed by methylenetetrahydrofolate dehydrogenase(NAD+) / 5,10-methenyltetrahydrofolate cyclohydrolase: MTHFD2 (109295449), MTHFD2L (109297131).
(3) 5,10-Methenyltetrahydrofolate <=> 10-Formyltetrahydrofolate. 5,10-Methenyltetrahydrofolate + H2O <=> 10-Formyltetrahydrofolate + H+ (R01655, EC 3.5.4.9). Catalysed by methylenetetrahydrofolate dehydrogenase (NADP+) / methenyltetrahydrofolate cyclohydrolase / formyltetrahydrofolate synthetase: MTHFD1; methylenetetrahydrofolate dehydrogenase(NAD+) / 5,10-methenyltetrahydrofolate cyclohydrolase: MTHFD2, MTHFD2L.
(4) 10-Formyltetrahydrofolate <=> Tetrahydrofolate. Tetrahydrofolate + Formate + ATP <=> ADP + Orthophosphate + 10-Formyltetrahydrofolate (R00943, EC 6.3.4.3). Catalysed by methylenetetrahydrofolate dehydrogenase (NADP+) / methenyltetrahydrofolate cyclohydrolase / formyltetrahydrofolate synthetase: MTHFD1; monofunctional C1-tetrahydrofolate synthase, mitochondrial: MTHFD1L (109304727).

Tyrosine degradation, tyrosine => homogentisate (module M00044, complete in this genome)
(1) L-Tyrosine <=> 3-(4-Hydroxyphenyl)pyruvate. L-Tyrosine + 2-Oxoglutarate <=> 3-(4-Hydroxyphenyl)pyruvate + L-Glutamate (R00734, EC 2.6.1.1, 2.6.1.5). Catalysed by tyrosine aminotransferase: 109289238, 109289337; aspartate aminotransferase, cytoplasmic: GOT1 (109287161), GOT1L1 (109295466); aspartate aminotransferase, mitochondrial: GOT2 (109289679).
(2) 3-(4-Hydroxyphenyl)pyruvate <=> Homogentisate. 3-(4-Hydroxyphenyl)pyruvate + Oxygen <=> Homogentisate + CO2 (R02521, EC 1.13.11.27). Catalysed by 4-hydroxyphenylpyruvate dioxygenase: HPD (109290590).
(3) Homogentisate <=> 4-Maleylacetoacetate. Homogentisate + Oxygen <=> 4-Maleylacetoacetate (R02519, EC 1.13.11.5). Catalysed by homogentisate 1,2-dioxygenase: HGD (109304367).
(4) 4-Maleylacetoacetate <=> 4-Fumarylacetoacetate (R03181, EC 5.2.1.2). Catalysed by maleylacetoacetate isomerase: GSTZ1 (109298582).
(5) 4-Fumarylacetoacetate <=> Acetoacetate + Fumarate. Acetoacetate + Fumarate <=> 4-Fumarylacetoacetate + H2O (R01364, EC 3.7.1.2). Catalysed by fumarylacetoacetase: FAH (109288529).

Sphingosine biosynthesis (module M00099, complete in this genome)
(1) Palmitoyl-CoA <=> 3-Dehydrosphinganine. Palmitoyl-CoA + L-Serine <=> 3-Dehydrosphinganine + CoA + CO2 (R01281, EC 2.3.1.50). Catalysed by serine palmitoyltransferase: SPTLC3 (109296727), SPTLC1 (109297505), SPTLC2 (109298573).
(2) 3-Dehydrosphinganine <=> Sphinganine. Sphinganine + NADP+ <=> 3-Dehydrosphinganine + NADPH + H+ (R02978, EC 1.1.1.102). Catalysed by 3-dehydrosphinganine reductase: KDSR (109300872).
(3) Sphinganine <=> Dihydroceramide. Acyl-CoA + Sphinganine <=> CoA + Dihydroceramide (R06517, EC 2.3.1.291, 2.3.1.297, 2.3.1.298, 2.3.1.299). Catalysed by sphingoid base N-stearoyltransferase: CERS1 (109294983); sphingoid base N-palmitoyltransferase: CERS5 (109293341), CERS6 (109301529); very-long-chain ceramide synthase: CERS4 (109294738); very-long-chain ceramide synthase / ultra-long-chain ceramide synthase: CERS3 (109288466).
(4) Dihydroceramide <=> N-Acylsphingosine. Dihydroceramide + 2 Ferrocytochrome b5 + Oxygen + 2 H+ <=> N-Acylsphingosine + 2 Ferricytochrome b5 + 2 H2O (R06519, EC 1.14.19.17). Catalysed by sphingolipid 4-desaturase/C4-monooxygenase: DEGS1 (109296892), DEGS2 (109298458).
(5) N-Acylsphingosine <=> Sphingosine. N-Acylsphingosine + H2O <=> Fatty acid + Sphingosine (R01494, EC 3.5.1.23). Catalysed by alkaline ceramidase: ACER1 (109294847), ACER2 (109298098); acid ceramidase: ASAH1 (109303899); neutral ceramidase: 109290933.

Keratan sulfate degradation (module M00079, complete in this genome)
(1) Keratan sulfate <=> (Gal)2 (GlcNAc)2 (S)3. Reaction R07805. No gene is listed for this step.
(2) (Gal)2 (GlcNAc)2 (S)3 <=> (Gal)2 (GlcNAc)2 (S)2. G01945 + H2O <=> G01977 + Sulfate (R07806, EC 3.1.6.4). Catalysed by N-acetylgalactosamine-6-sulfatase: GALNS (109289387).
(3) (Gal)2 (GlcNAc)2 (S)2 <=> (Gal)1 (GlcNAc)2 (S)2. G01977 + H2O <=> G13073 + D-Galactose (R07807, EC 3.2.1.23). Catalysed by beta-galactosidase: GLB1 (109291802).
(4) (Gal)1 (GlcNAc)2 (S)2 <=> (Gal)1 (GlcNAc)2 (S)1. G13073 + H2O <=> G13074 + Sulfate (R07808, EC 3.1.6.14). Catalysed by N-acetylglucosamine-6-sulfatase: GNS (109295693).
(5) (Gal)1 (GlcNAc)2 (S)1 <=> (Gal)1 (GlcNAc)1 (S)1. G13074 + H2O <=> G01391 + N-Acetyl-D-glucosamine (R07809, EC 3.2.1.52). Catalysed by hexosaminidase: HEXA (109288766), HEXB (109298111).
- Alternative to steps 4-5: (Gal)1 (GlcNAc)2 (S)2 <=> (Gal)1 (GlcNAc)1 (S)1. G13073 + H2O <=> G01391 + N-Acetyl-D-glucosamine 6-sulfate (R07810, EC 3.2.1.52). Catalysed by hexosaminidase: HEXA, HEXB.

Molybdenum cofactor biosynthesis, GTP => molybdenum cofactor (module M00880, complete in this genome)
(1) GTP <=> (8S)-3',8-Cyclo-7,8-dihydroguanosine 5'-triphosphate. GTP + S-Adenosyl-L-methionine + Reduced acceptor <=> (8S)-3',8-Cyclo-7,8-dihydroguanosine 5'-triphosphate + 5'-Deoxyadenosine + L-Methionine + Acceptor (R09394, EC 4.1.99.22). Catalysed by GTP 3',8-cyclase / cyclic pyranopterin monophosphate synthase: MOCS1 (109304566).
(2) (8S)-3',8-Cyclo-7,8-dihydroguanosine 5'-triphosphate <=> Precursor Z. (8S)-3',8-Cyclo-7,8-dihydroguanosine 5'-triphosphate + H2O <=> Precursor Z + Diphosphate (R11372, EC 4.6.1.17). Catalysed by GTP 3',8-cyclase / cyclic pyranopterin monophosphate synthase: MOCS1.
(3) Precursor Z <=> Molybdopterin. Precursor Z + 2 Thiocarboxy-[sulfur-carrier protein] <=> Molybdopterin + 2 Sulfur-carrier protein (R09395, EC 2.8.1.12). Catalysed by molybdopterin synthase catalytic subunit: MOCS2 (109297828).
(4) Molybdopterin <=> Adenylated molybdopterin. ATP + Molybdopterin <=> Diphosphate + Adenylated molybdopterin (R09726, EC 2.7.7.75). Catalysed by gephyrin: GPHN (109298873).
(5) Adenylated molybdopterin <=> Molybdoenzyme molybdenum cofactor. Adenylated molybdopterin + Molybdate <=> Molybdoenzyme molybdenum cofactor + AMP + H2O (R09735, EC 2.10.1.1). Catalysed by gephyrin: GPHN.

Guanine ribonucleotide degradation, GMP => Urate (module M00959, complete in this genome)
(1) GMP <=> Guanosine. GMP + H2O <=> Guanosine + Orthophosphate (R01227, EC 3.1.3.5). Catalysed by 5'-nucleotidase: NT5C2, NT5C1A, NT5M, NT5C, 109299181, 109300060; 5'-nucleotidase: NT5E.
(2) Guanosine <=> Guanine. Guanosine + Orthophosphate <=> Guanine + alpha-D-Ribose 1-phosphate (R02147, EC 2.4.2.1). Catalysed by purine-nucleoside phosphorylase: 109289306, 109292531, PNP; purine-nucleoside/S-methyl-5'-thioadenosine phosphorylase / adenosine deaminase: LACC1.
(3) Guanine <=> Xanthine. Guanine + H2O <=> Xanthine + Ammonia (R01676, EC 3.5.4.3). Catalysed by guanine deaminase: GDA (109297591).
(4) Xanthine <=> Urate. Reaction R02103 (XDH), as in step 7 of module M00958. Alternatively: Reaction R02107 (XDH), as in step 7 of module M00958.

Thyroid hormone biosynthesis, tyrosine => triiodothyronine/thyroxine (module M00043, complete in this genome)
(1) L-Tyrosine <=> 3-Iodo-L-tyrosine. Hydroiodic acid + 3-Iodo-L-tyrosine <=> Iodine + L-Tyrosine (R03539, EC 1.11.1.8). Catalysed by thyroid peroxidase: TPO (109300041).
(2) 3-Iodo-L-tyrosine <=> 3,5-Diiodo-L-tyrosine. Hydroiodic acid + 3,5-Diiodo-L-tyrosine <=> 3-Iodo-L-tyrosine + Iodine (R03973, EC 1.11.1.8). Catalysed by thyroid peroxidase: TPO.
(3) 3,5-Diiodo-L-tyrosine <=> Triiodothyronine. 3-Iodo-L-tyrosine + 3,5-Diiodo-L-tyrosine + Hydrogen peroxide <=> Triiodothyronine + Dehydroalanine + 2 H2O (R03953, EC 1.11.1.8). Catalysed by thyroid peroxidase: TPO.
(4) From the product of step 2: 3,5-Diiodo-L-tyrosine <=> Thyroxine. 2 3,5-Diiodo-L-tyrosine + Hydrogen peroxide <=> Thyroxine + Dehydroalanine + 2 H2O (R03208, EC 1.11.1.8). Catalysed by thyroid peroxidase: TPO.

Adenine ribonucleotide biosynthesis, IMP => ADP,ATP (module M00049, complete in this genome)
(1) IMP <=> N6-(1,2-Dicarboxyethyl)-AMP. GTP + IMP + L-Aspartate <=> GDP + Orthophosphate + N6-(1,2-Dicarboxyethyl)-AMP (R01135, EC 6.3.4.4). Catalysed by adenylosuccinate synthase: ADSS1 (109298407), ADSS2 (109304236).
(2) N6-(1,2-Dicarboxyethyl)-AMP <=> AMP. N6-(1,2-Dicarboxyethyl)-AMP <=> Fumarate + AMP (R01083, EC 4.3.2.2). Catalysed by adenylosuccinate lyase: ADSL (109295968).
(3) AMP => ADP. ATP + AMP <=> 2 ADP (R00127, EC 2.7.4.3). Catalysed by adenylate kinase: AK1 (109292902), AK8 (109292987), AK2 (109294099), AK7 (109299306), AK5 (109305325), AK4 (109305435); adenylate kinase: AK6 (109297286); adenylate/nucleoside-diphosphate kinase: AK9. Alternatively: Nucleoside triphosphate + AMP <=> NDP + ADP (R00333, EC 2.7.4.10). Catalysed by nucleoside-triphosphate--adenylate kinase: AK3 (109297666).
(4) ADP <=> ATP. ATP + NDP <=> ADP + Nucleoside triphosphate (R00331, EC 2.7.4.6). Catalysed by nucleoside-diphosphate kinase: NME3, NME6, 109297536, 109297543, NME7; adenylate/nucleoside-diphosphate kinase: AK9.

Inositol phosphate metabolism, PI=> PIP2 => Ins(1,4,5)P3 => Ins(1,3,4,5)P4 (module M00130, complete in this genome)
(1) 1-Phosphatidyl-D-myo-inositol <=> 1-Phosphatidyl-1D-myo-inositol 4-phosphate. ATP + 1-Phosphatidyl-D-myo-inositol <=> ADP + 1-Phosphatidyl-1D-myo-inositol 4-phosphate (R03361, EC 2.7.1.67). Catalysed by phosphatidylinositol 4-kinase A: PI4KA (109290429); phosphatidylinositol 4-kinase type 2: PI4K2A (109287168), PI4K2B (109303830).
(2) 1-Phosphatidyl-1D-myo-inositol 4-phosphate <=> 1-Phosphatidyl-D-myo-inositol 4,5-bisphosphate. ATP + 1-Phosphatidyl-1D-myo-inositol 4-phosphate <=> ADP + 1-Phosphatidyl-D-myo-inositol 4,5-bisphosphate (R03469, EC 2.7.1.68). Catalysed by 1-phosphatidylinositol-4-phosphate 5-kinase: PIP5K1C (109294790), PIP5K1B (109297610); phosphatidylinositol-4-phosphate 5-kinase-like protein 1: PIP5KL1 (109292897).
(3) 1-Phosphatidyl-D-myo-inositol 4,5-bisphosphate <=> D-myo-Inositol 1,4,5-trisphosphate. 1-Phosphatidyl-D-myo-inositol 4,5-bisphosphate + H2O <=> D-myo-Inositol 1,4,5-trisphosphate + 1,2-Diacyl-sn-glycerol (R03435, EC 3.1.4.11). Catalysed by phosphatidylinositol phospholipase C, gamma-1: PLCG1 (109292397), 109305247; phosphatidylinositol phospholipase C, delta: PLCD1 (109291198), PLCD3 (109302056); phosphatidylinositol phospholipase C, beta: PLCB1 (109296708), PLCB4 (109296711), PLCB2 (109298736); phosphatidylinositol phospholipase C, gamma-2: PLCG2 (109289467); phosphatidylinositol phospholipase C, epsilon: PLCE1 (109287491); phosphatidylinositol phospholipase C, zeta: PLCZ1 (109296427); phosphatidylinositol phospholipase C, eta: PLCH1 (109287905), PLCH2 (109293638).
(4) D-myo-Inositol 1,4,5-trisphosphate <=> 1D-myo-Inositol 1,3,4,5-tetrakisphosphate. ATP + D-myo-Inositol 1,4,5-trisphosphate <=> ADP + 1D-myo-Inositol 1,3,4,5-tetrakisphosphate (R03433, EC 2.7.1.127). Catalysed by 1D-myo-inositol-triphosphate 3-kinase: ITPKA (109299345).

Histidine degradation, histidine => N-formiminoglutamate => glutamate (module M00045, complete in this genome)
(1) L-Histidine <=> Urocanate. L-Histidine <=> Urocanate + Ammonia (R01168, EC 4.3.1.3). Catalysed by histidine ammonia-lyase: HAL (109295909).
(2) Urocanate <=> 4-Imidazolone-5-propanoate. 4-Imidazolone-5-propanoate <=> Urocanate + H2O (R02914, EC 4.2.1.49). Catalysed by urocanate hydratase: UROC1 (109289047).
(3) 4-Imidazolone-5-propanoate <=> N-Formimino-L-glutamate. 4-Imidazolone-5-propanoate + H2O <=> N-Formimino-L-glutamate (R02288, EC 3.5.2.7). Catalysed by imidazolonepropionase: AMDHD1 (109296391).
(4) N-Formimino-L-glutamate <=> N-Formyl-L-glutamate. Reaction R02286. No gene is listed for this step.
(5) N-Formyl-L-glutamate <=> L-Glutamate. Reaction R00525. No gene is listed for this step.
- Alternative to steps 4-5: N-Formimino-L-glutamate <=> L-Glutamate. 5-Formiminotetrahydrofolate + L-Glutamate <=> Tetrahydrofolate + N-Formimino-L-glutamate (R02287, EC 2.1.2.5). Catalysed by glutamate formiminotransferase / formiminotetrahydrofolate cyclodeaminase: FTCD (109301918).

Glycine cleavage system (module M00621, complete in this genome)
(1) Glycine + Lipoylprotein <=> [Protein]-S8-aminomethyldihydrolipoyllysine + CO2 (R03425, EC 1.4.4.2). Catalysed by glycine cleavage system P protein (glycine dehydrogenase): GLDC (109297649).
(2) [Protein]-S8-aminomethyldihydrolipoyllysine + Tetrahydrofolate <=> Dihydrolipoylprotein + 5,10-Methylenetetrahydrofolate + Ammonia (R04125, EC 2.1.2.10). Catalysed by glycine cleavage system T protein (aminomethyltransferase): AMT (109289188).
(3) Dihydrolipoylprotein <=> Lipoylprotein. Dihydrolipoylprotein + NAD+ <=> Lipoylprotein + NADH + H+ (R03815, EC 1.8.1.4). Catalysed by dihydrolipoyl dehydrogenase: DLD (109292126).
(4) From the substrate of step 2: Glycine + Tetrahydrofolate <=> Ammonia + 5,10-Methylenetetrahydrofolate. Glycine + Tetrahydrofolate + NAD+ <=> 5,10-Methylenetetrahydrofolate + Ammonia + CO2 + NADH + H+ (R01221, EC 1.4.1.27). Catalysed by glycine cleavage system P protein (glycine dehydrogenase): GLDC; dihydrolipoyl dehydrogenase: DLD; glycine cleavage system T protein (aminomethyltransferase): AMT; glycine cleavage system H protein: GCSH (109289471).

Galactose degradation, Leloir pathway, galactose => alpha-D-glucose-1P (module M00632, complete in this genome)
(1) D-Galactose <=> alpha-D-Galactose (R10619, EC 5.1.3.3). Catalysed by aldose 1-epimerase: GALM (109296685).
(2) alpha-D-Galactose <=> alpha-D-Galactose 1-phosphate. ATP + alpha-D-Galactose <=> ADP + alpha-D-Galactose 1-phosphate (R01092, EC 2.7.1.6). Catalysed by galactokinase: GALK1 (109288078).
(3) alpha-D-Galactose 1-phosphate + UDP-glucose <=> UDP-alpha-D-galactose + D-Glucose 1-phosphate. UDP-glucose + alpha-D-Galactose 1-phosphate <=> D-Glucose 1-phosphate + UDP-alpha-D-galactose (R00955, EC 2.7.7.12). Catalysed by UDPglucose--hexose-1-phosphate uridylyltransferase: GALT (109297956).
(4) UDP-alpha-D-galactose <=> UDP-glucose. UDP-glucose <=> UDP-alpha-D-galactose (R00291, EC 5.1.3.2). Catalysed by UDP-glucose 4-epimerase: GALE (109294126).

Sulfoglycolipids biosynthesis, ceramide/1-alkyl-2-acylglycerol => sulfatide/seminolipid (module M00067, complete in this genome)
(1) N-Acylsphingosine <=> Galactosylceramide. UDP-alpha-D-galactose + N-Acylsphingosine <=> UDP + Galactosylceramide (R01500, EC 2.4.1.47). Catalysed by ceramide galactosyltransferase: 109287412, UGT8 (109301099).
(2) Galactosylceramide <=> Sulfatide. 3'-Phosphoadenylyl sulfate + Galactosylceramide <=> Adenosine 3',5'-bisphosphate + Sulfatide (R04017, EC 2.8.2.11). Catalysed by galactosylceramide sulfotransferase: GAL3ST1 (109290315).
(3) New starting compound: 1-Alkyl-2-acylglycerol <=> Galactosyl-1-alkyl-2-acylglycerol. 1-Alkyl-2-acylglycerol + UDP-alpha-D-galactose <=> Galactosyl-1-alkyl-2-acylglycerol + UDP (R10804, EC 2.4.1.47). Catalysed by ceramide galactosyltransferase: 109287412, UGT8.
(4) Galactosyl-1-alkyl-2-acylglycerol <=> Seminolipid. 3'-Phosphoadenylyl sulfate + Galactosyl-1-alkyl-2-acylglycerol <=> Adenosine 3',5'-bisphosphate + Seminolipid (R10805, EC 2.8.2.11). Catalysed by galactosylceramide sulfotransferase: GAL3ST1.

Dermatan sulfate degradation (module M00076, complete in this genome)
(1) Dermatan sulfate <=> (GalNAc)2 (GlcA)1 (LIdoA)1 (S)3. Reaction R07820. No gene is listed for this step.
(2) (GalNAc)2 (GlcA)1 (LIdoA)1 (S)3 <=> (GalNAc)2 (GlcA)1 (LIdoA)1 (S)2. G13041 + H2O <=> G13042 + Sulfate (R07821, EC 3.1.6.13). Catalysed by iduronate 2-sulfatase: IDS (109300820).
(3) (GalNAc)2 (GlcA)1 (LIdoA)1 (S)2 <=> (GalNAc)2 (GlcA)1 (S)2. G13042 + H2O <=> G12336 + L-Iduronic acid (R07822, EC 3.2.1.76). Catalysed by L-iduronidase: IDUA (109297424).
(4) (GalNAc)2 (GlcA)1 (S)2 <=> (GalNAc)2 (GlcA)1 (S)1. G12336 + H2O <=> G13043 + Sulfate (R07823, EC 3.1.6.12). Catalysed by arylsulfatase B: ARSB (109297736).
(5) (GalNAc)2 (GlcA)1 (S)1 <=> DWA-2. G13043 + H2O <=> DWA-2 + N-Acetylgalactosamine (R07824, EC 3.2.1.35). Catalysed by hyaluronoglucosaminidase: 109292033, 109292034, SPAM1 (109292035).

Fatty acid biosynthesis, initiation (module M00082, complete in this genome)
(1) Acetyl-CoA <=> Malonyl-CoA. ATP + Acetyl-CoA + HCO3- <=> ADP + Orthophosphate + Malonyl-CoA (R00742, EC 6.4.1.2). Catalysed by acetyl-CoA carboxylase / biotin carboxylase 2: ACACB (109290535); acetyl-CoA carboxylase / biotin carboxylase 1: ACACA (109293257).
(2) Malonyl-CoA <=> Malonyl-[acyl-carrier protein]. Malonyl-CoA + Acyl-carrier protein <=> CoA + Malonyl-[acyl-carrier protein] (R01626, EC 2.3.1.39, 2.3.1.85). Catalysed by [acyl-carrier-protein] S-malonyltransferase: MCAT (109296333); fatty acid synthase, animal type: FASN.
(3) From the substrate of step 1: Acetyl-CoA <=> Acetyl-[acyl-carrier protein]. Acetyl-CoA + Acyl-carrier protein <=> CoA + Acetyl-[acyl-carrier protein] (R01624, EC 2.3.1.85). Catalysed by fatty acid synthase, animal type: FASN.
(4) Acetyl-[acyl-carrier protein] + Malonyl-[acyl-carrier protein] <=> Acetoacetyl-[acp]. Reaction R04355 (FASN, OXSM), as in step 1 of module M00083.

Triacylglycerol biosynthesis (module M00089, complete in this genome)
(1) sn-Glycerol 3-phosphate <=> 1-Acyl-sn-glycerol 3-phosphate. sn-Glycerol 3-phosphate + Acyl-CoA <=> 1-Acyl-sn-glycerol 3-phosphate + CoA (R00851, EC 2.3.1.15). Catalysed by glycerol-3-phosphate O-acyltransferase 1/2: GPAM (109287614); glycerol-3-phosphate O-acyltransferase 3/4: GPAT4 (109295530), GPAT3 (109304008).
(2) 1-Acyl-sn-glycerol 3-phosphate <=> Phosphatidate. Phosphatidate + CoA <=> 1-Acyl-sn-glycerol 3-phosphate + Acyl-CoA (R02241, EC 2.3.1.51). Catalysed by lysophosphatidate acyltransferase: AGPAT1 (109291025), AGPAT2 (109292749); lysocardiolipin and lysophospholipid acyltransferase: LCLAT1 (109304446); lysophospholipid acyltransferase 1/2: MBOAT2 (109300139), MBOAT1 (109301968); lysophosphatidic acid acyltransferase / lysophosphatidylinositol acyltransferase: AGPAT3 (109302788), AGPAT4 (109304414); lysophosphatidiate acyltransferase: AGPAT5 (109300011).
(3) Phosphatidate <=> 1,2-Diacyl-sn-glycerol. Phosphatidate + H2O <=> 1,2-Diacyl-sn-glycerol + Orthophosphate (R02239, EC 3.1.3.4). Catalysed by phospholipid phosphatase: PLPP3 (109286604), PLPP2 (109294907), PLPP1 (109298125); phosphatidate phosphatase LPIN: LPIN3 (109292400), LPIN1 (109300168), LPIN2 (109303635).
(4) 1,2-Diacyl-sn-glycerol <=> Triacylglycerol. Triacylglycerol + CoA <=> 1,2-Diacyl-sn-glycerol + Acyl-CoA (R02251, EC 2.3.1.20). Catalysed by diacylglycerol O-acyltransferase 2: 109300474, DGAT2 (109303156).

UDP-GlcNAc biosynthesis, eukaryotes, Fru-6P => UDP-GlcNAc (module M00892, complete in this genome)
(1) D-Fructose 6-phosphate <=> D-Glucosamine 6-phosphate. L-Glutamine + D-Fructose 6-phosphate <=> L-Glutamate + D-Glucosamine 6-phosphate (R00768, EC 2.6.1.16). Catalysed by glutamine---fructose-6-phosphate transaminase (isomerizing): GFPT2 (109289914), GFPT1 (109295440).
(2) D-Glucosamine 6-phosphate <=> N-Acetyl-D-glucosamine 6-phosphate. Acetyl-CoA + D-Glucosamine 6-phosphate <=> CoA + N-Acetyl-D-glucosamine 6-phosphate (R02058, EC 2.3.1.4). Catalysed by glucosamine-phosphate N-acetyltransferase: GNPNAT1 (109286968).
(3) N-Acetyl-D-glucosamine 6-phosphate <=> N-Acetyl-alpha-D-glucosamine 1-phosphate (R08193, EC 5.4.2.3). Catalysed by phosphoacetylglucosamine mutase: PGM3 (109299910).
(4) N-Acetyl-alpha-D-glucosamine 1-phosphate <=> UDP-N-acetyl-alpha-D-glucosamine. UTP + N-Acetyl-alpha-D-glucosamine 1-phosphate <=> Diphosphate + UDP-N-acetyl-alpha-D-glucosamine (R00416, EC 2.7.7.23). Catalysed by UDP-N-acetylglucosamine/UDP-N-acetylgalactosamine diphosphorylase: UAP1 (109287062), UAP1L1 (109292846).

Serine biosynthesis, glycerate-3P => serine (module M00020, complete in this genome)
(1) 3-Phospho-D-glycerate <=> 3-Phosphonooxypyruvate. 3-Phospho-D-glycerate + NAD+ <=> 3-Phosphonooxypyruvate + NADH + H+ (R01513, EC 1.1.1.95). Catalysed by D-3-phosphoglycerate dehydrogenase / 2-oxoglutarate reductase: PHGDH (109287045).
(2) 3-Phosphonooxypyruvate <=> O-Phospho-L-serine. O-Phospho-L-serine + 2-Oxoglutarate <=> 3-Phosphonooxypyruvate + L-Glutamate (R04173, EC 2.6.1.52). Catalysed by phosphoserine aminotransferase: PSAT1 (109297572).
(3) O-Phospho-L-serine <=> L-Serine. O-Phospho-L-serine + H2O <=> L-Serine + Orthophosphate (R00582, EC 3.1.3.3). Catalysed by phosphoserine phosphatase: PSPH (109293445).

GABA (gamma-Aminobutyrate) shunt (module M00027, complete in this genome)
(1) L-Glutamate <=> 4-Aminobutanoate. L-Glutamate <=> 4-Aminobutanoate + CO2 (R00261, EC 4.1.1.15). Catalysed by glutamate decarboxylase: 109291312, GAD1 (109301550).
(2) 4-Aminobutanoate <=> Succinate semialdehyde. 4-Aminobutanoate + 2-Oxoglutarate <=> Succinate semialdehyde + L-Glutamate (R01648, EC 2.6.1.19). Catalysed by 4-aminobutyrate aminotransferase / (S)-3-amino-2-methylpropionate transaminase: ABAT (109290753).
(3) Succinate semialdehyde <=> Succinate. Succinate semialdehyde + NAD+ + H2O <=> Succinate + NADH + H+ (R00713, EC 1.2.1.24). Catalysed by succinate-semialdehyde dehydrogenase: ALDH5A1 (109302160).

C10-C20 isoprenoid biosynthesis, non-plant eukaryotes (module M00367, complete in this genome)
(1) Dimethylallyl diphosphate + Isopentenyl diphosphate <=> Geranyl diphosphate. Dimethylallyl diphosphate + Isopentenyl diphosphate <=> Diphosphate + Geranyl diphosphate (R01658, EC 2.5.1.1). Catalysed by farnesyl diphosphate synthase: FDPS (109305127); geranylgeranyl diphosphate synthase, type III: GGPS1 (109304707).
(2) Geranyl diphosphate + Isopentenyl diphosphate <=> trans,trans-Farnesyl diphosphate. Geranyl diphosphate + Isopentenyl diphosphate <=> Diphosphate + trans,trans-Farnesyl diphosphate (R02003, EC 2.5.1.10). Catalysed by farnesyl diphosphate synthase: FDPS; geranylgeranyl diphosphate synthase, type III: GGPS1.
(3) trans,trans-Farnesyl diphosphate + Isopentenyl diphosphate <=> Geranylgeranyl diphosphate. trans,trans-Farnesyl diphosphate + Isopentenyl diphosphate <=> Diphosphate + Geranylgeranyl diphosphate (R02061, EC 2.5.1.29). Catalysed by geranylgeranyl diphosphate synthase, type III: GGPS1.

Methionine degradation (module M00035, complete in this genome)
(1) L-Methionine <=> S-Adenosyl-L-methionine. Orthophosphate + Diphosphate + S-Adenosyl-L-methionine <=> ATP + L-Methionine + H2O (R00177, EC 2.5.1.6). Catalysed by S-adenosylmethionine synthetase: MAT1A (109287334), MAT2B (109290108), MAT2A (109295522), 109297419.
(2) S-Adenosyl-L-methionine <=> S-Adenosyl-L-homocysteine. Reaction R04858. No gene is listed for this step.
(3) S-Adenosyl-L-homocysteine <=> L-Homocysteine. S-Adenosyl-L-homocysteine + H2O <=> Adenosine + L-Homocysteine (R00192, EC 3.13.2.1). Catalysed by adenosylhomocysteinase: AHCYL2 (109292286), AHCY (109294635), AHCYL1 (109295184).
(4) L-Serine + L-Homocysteine <=> L-Cystathionine. L-Serine + L-Homocysteine <=> L-Cystathionine + H2O (R01290, EC 4.2.1.22). Catalysed by cystathionine beta-synthase: 109302314, 109302962.

Glycosaminoglycan biosynthesis, chondroitin sulfate backbone (module M00058, complete in this genome)
(1) (Gal)2 (GlcA)1 (Xyl)1 (Ser)1 <=> (Gal)2 (GalNAc)1 (GlcA)1 (Xyl)1 (Ser)1. UDP-N-acetyl-D-galactosamine + G00157 <=> UDP + G00158 (R05929, EC 2.4.1.174). Catalysed by chondroitin sulfate N-acetylgalactosaminyltransferase 1/2: CSGALNACT2 (109287343), CSGALNACT1 (109301225).
(2) (Gal)2 (GalNAc)1 (GlcA)1 (Xyl)1 (Ser)1 <=> (Gal)2 (GalNAc)1 (GlcA)2 (Xyl)1 (Ser)1. UDP-D-glucuronate + G00158 <=> UDP + G00159 (R05931, EC 2.4.1.226). Catalysed by chondroitin polymerizing factor: CHPF (109301490); chondroitin polymerizing factor 2: CHPF2 (109291126); chondroitin sulfate synthase: CHSY1 (109288459), CHSY3 (109297500).
(3) (Gal)2 (GalNAc)1 (GlcA)2 (Xyl)1 (Ser)1 <=> (Gal)2 (GalNAc)2 (GlcA)2 (Xyl)1 (Ser)1. UDP-N-acetyl-D-galactosamine + G00159 <=> UDP + G00160 (R05932, EC 2.4.1.175). Catalysed by chondroitin polymerizing factor: CHPF; chondroitin sulfate synthase: CHSY1, CHSY3.

Glycosaminoglycan biosynthesis, heparan sulfate backbone (module M00059, complete in this genome)
(1) (Gal)2 (GlcA)1 (Xyl)1 (Ser)1 <=> (Gal)2 (GlcA)1 (GlcNAc)1 (Xyl)1 (Ser)1. UDP-N-acetyl-D-glucosamine + G00157 <=> UDP + G00162 (R05930, EC 2.4.1.223). Catalysed by alpha-1,4-N-acetylglucosaminyltransferase EXTL2: EXTL2 (109286887); alpha-1,4-N-acetylglucosaminyltransferase EXTL3: EXTL3 (109300230).
(2) (Gal)2 (GlcA)1 (GlcNAc)1 (Xyl)1 (Ser)1 <=> (Gal)2 (GlcA)2 (GlcNAc)1 (Xyl)1 (Ser)1. UDP-D-glucuronate + G00162 <=> UDP + G00163 (R05935, EC 2.4.1.225). Catalysed by glucuronyl/N-acetylglucosaminyl transferase EXT1: EXTL1 (109294162), EXT1 (109299004); glucuronyl/N-acetylglucosaminyl transferase EXT2: EXT2 (109298936).
(3) (Gal)2 (GlcA)2 (GlcNAc)1 (Xyl)1 (Ser)1 <=> (Gal)2 (GlcA)2 (GlcNAc)2 (Xyl)1 (Ser)1. UDP-N-acetyl-D-glucosamine + G00163 <=> UDP + G00164 (R05936, EC 2.4.1.224). Catalysed by alpha-1,4-N-acetylglucosaminyltransferase EXTL3: EXTL3.

Creatine pathway (module M00047, complete in this genome)
(1) L-Arginine <=> Guanidinoacetate. L-Arginine + Glycine <=> L-Ornithine + Guanidinoacetate (R00565, EC 2.1.4.1). Catalysed by glycine amidinotransferase: GATM (109288565).
(2) Guanidinoacetate <=> Creatine. S-Adenosyl-L-methionine + Guanidinoacetate <=> S-Adenosyl-L-homocysteine + Creatine (R01883, EC 2.1.1.2). Catalysed by guanidinoacetate N-methyltransferase: GAMT (109294948).
(3) Creatine <=> Phosphocreatine. ATP + Creatine <=> ADP + Phosphocreatine (R01881, EC 2.7.3.2). Catalysed by creatine kinase: CKMT2 (109297277), CKB (109298423).
(4) Phosphocreatine <=> Creatinine. Phosphocreatine <=> Creatinine + Orthophosphate (R07420). Non-enzymatic.

Acylglycerol degradation (module M00098, complete in this genome)
(1) Triacylglycerol <=> 1,2-Diacyl-sn-glycerol. Triacylglycerol + H2O <=> 1,2-Diacyl-sn-glycerol + Fatty acid (R02250, EC 3.1.1.3). Catalysed by bile salt-stimulated lipase: CEL (109292746); pancreatic triacylglycerol lipase: 109287264; pancreatic lipase-related protein 3: 109287195, 109287197; patatin-like phospholipase domain-containing protein 2: 109296345, PNPLA2 (109299202); hepatic triacylglycerol lipase: LIPC (109288645); endothelial lipase: LIPG (109298023).
(2) 1,2-Diacyl-sn-glycerol <=> 1-Acylglycerol. 1,2-Diacyl-sn-glycerol + H2O <=> 1-Acylglycerol + Fatty acid (R02687, EC 3.1.1.3). Catalysed by bile salt-stimulated lipase: CEL; pancreatic triacylglycerol lipase: 109287264; pancreatic lipase-related protein 3: 109287195, 109287197; patatin-like phospholipase domain-containing protein 2: 109296345, PNPLA2; hepatic triacylglycerol lipase: LIPC; endothelial lipase: LIPG.
(3) 1-Acylglycerol <=> Glycerol. 1-Acylglycerol + H2O <=> Glycerol + Fatty acid (R01351, EC 3.1.1.23). Catalysed by acylglycerol lipase: MGLL (109289059).

Propanoyl-CoA metabolism, propanoyl-CoA => succinyl-CoA (module M00741, complete in this genome)
(1) Propanoyl-CoA <=> (S)-Methylmalonyl-CoA. ATP + Propanoyl-CoA + HCO3- <=> ADP + Orthophosphate + (S)-Methylmalonyl-CoA (R01859, EC 6.4.1.3). Catalysed by propionyl-CoA carboxylase alpha subunit: PCCA (109302274); propionyl-CoA carboxylase beta subunit: PCCB (109288270).
(2) (S)-Methylmalonyl-CoA <=> (R)-Methylmalonyl-CoA. (R)-Methylmalonyl-CoA <=> (S)-Methylmalonyl-CoA (R02765, EC 5.1.99.1). Catalysed by methylmalonyl-CoA/ethylmalonyl-CoA epimerase: MCEE (109288668).
(3) (R)-Methylmalonyl-CoA <=> Succinyl-CoA (R00833, EC 5.4.99.2). Catalysed by methylmalonyl-CoA mutase: MMUT (109300275).

Betaine biosynthesis, choline => betaine (module M00555, complete in this genome)
(1) Choline <=> Betaine aldehyde. Choline + Acceptor <=> Betaine aldehyde + Reduced acceptor (R01025, EC 1.1.99.1). Catalysed by choline dehydrogenase: CHDH (109289108).
(2) Betaine aldehyde <=> Betaine. Betaine aldehyde + NAD+ + H2O <=> Betaine + NADH + 2 H+ (R02565, EC 1.2.1.8). Catalysed by aldehyde dehydrogenase family 7 member A1: ALDH7A1 (109297204). Alternatively: Betaine aldehyde + NADP+ + H2O <=> Betaine + NADPH + 2 H+ (R02566, EC 1.2.1.8). Catalysed by aldehyde dehydrogenase family 7 member A1: ALDH7A1.

Glycosphingolipid biosynthesis, ganglio series, LacCer => GT3 (module M00069, complete in this genome)
(1) Lactosylceramide <=> GM3. CMP-N-acetylneuraminate + Lactosylceramide <=> CMP + GM3 (R05937, EC 2.4.3.9). Catalysed by lactosylceramide alpha-2,3-sialyltransferase (sialyltransferase 9): ST3GAL5 (109303897).
(2) GM3 <=> GD3. CMP-N-acetylneuraminate + GM3 <=> CMP + GD3 (R05940, EC 2.4.3.8). Catalysed by alpha-N-acetylneuraminate alpha-2,8-sialyltransferase (sialyltransferase 8A): ST8SIA1 (109296296).
(3) GD3 <=> GT3. CMP-N-acetylneuraminate + GD3 <=> CMP + GT3 (R05947, EC 2.4.3.8). Catalysed by alpha-N-acetyl-neuraminate alpha-2,8-sialyltransferase (sialyltransferase 8E): ST8SIA5 (109298003); alpha-N-acetylneuraminate alpha-2,8-sialyltransferase (sialyltransferase 8A): ST8SIA1.

Phosphatidylcholine (PC) biosynthesis, choline => PC (module M00090, complete in this genome)
(1) Choline <=> Choline phosphate. ATP + Choline <=> ADP + Choline phosphate (R01021, EC 2.7.1.32). Catalysed by choline/ethanolamine kinase: CHKA (109299409).
(2) Choline phosphate <=> CDP-choline. CTP + Choline phosphate <=> Diphosphate + CDP-choline (R01890, EC 2.7.7.15). Catalysed by choline-phosphate cytidylyltransferase: PCYT1A (109288092), PCYT1B (109303210).
(3) CDP-choline <=> Phosphatidylcholine. CDP-choline + 1,2-Diacyl-sn-glycerol <=> CMP + Phosphatidylcholine (R01321, EC 2.7.8.2). Catalysed by diacylglycerol cholinephosphotransferase: CHPT1 (109296135); choline/ethanolamine phosphotransferase: CEPT1 (109295139).

Phosphatidylcholine (PC) biosynthesis, PE => PC (module M00091, complete in this genome)
(1) Phosphatidylethanolamine <=> Phosphatidyl-N-methylethanolamine. S-Adenosyl-L-methionine + Phosphatidylethanolamine <=> S-Adenosyl-L-homocysteine + Phosphatidyl-N-methylethanolamine (R02056, EC 2.1.1.17). Catalysed by phosphatidylethanolamine/phosphatidyl-N-methylethanolamine N-methyltransferase: PEMT (109294351).
